# Glycolysis / Gluconeogenesis - Burkholderia vietnamiensis LMG 10929
KEGG pathway bve00010
Organism: Burkholderia vietnamiensis LMG 10929 (Prokaryotes > Bacteria > Betaproteobacteria > Burkholderia)
Genes are placed on KEGG's reference pathway by orthology. The organism may not use every step.
Class: Metabolism > Carbohydrate metabolism

Glycolysis (Embden-Meyerhof pathway), glucose => pyruvate (module M00001, complete in this genome)
1. alpha-D-Glucose => alpha-D-Glucose 6-phosphate. ATP + alpha-D-Glucose <=> ADP + alpha-D-Glucose 6-phosphate (R01786, EC 2.7.1.2). Catalysed by glucokinase: glk (AK36_2977).
2. alpha-D-Glucose 6-phosphate <=> D-Fructose 6-phosphate (R13199, EC 5.3.1.9). Catalysed by glucose-6-phosphate isomerase: AK36_1968.
3. D-Fructose 6-phosphate => D-Fructose 1,6-bisphosphate. ATP + D-Fructose 6-phosphate <=> ADP + D-Fructose 1,6-bisphosphate (R00756, EC 2.7.1.11). Catalysed by 6-phosphofructokinase 2: AK36_5736.
4. D-Fructose 1,6-bisphosphate <=> Glycerone phosphate + D-Glyceraldehyde 3-phosphate (R01068, EC 4.1.2.13). Catalysed by fructose-bisphosphate aldolase, class II: fba (AK36_1282).
5. Glycerone phosphate <=> D-Glyceraldehyde 3-phosphate. D-Glyceraldehyde 3-phosphate <=> Glycerone phosphate (R01015, EC 5.3.1.1). Catalysed by triosephosphate isomerase (TIM): tpiA (AK36_1630).
6. D-Glyceraldehyde 3-phosphate <=> 3-Phospho-D-glyceroyl phosphate. D-Glyceraldehyde 3-phosphate + Orthophosphate + NAD+ <=> 3-Phospho-D-glyceroyl phosphate + NADH + H+ (R01061, EC 1.2.1.12). Catalysed by glyceraldehyde 3-phosphate dehydrogenase (phosphorylating): gap (AK36_194).
7. 3-Phospho-D-glyceroyl phosphate <=> 3-Phospho-D-glycerate. ATP + 3-Phospho-D-glycerate <=> ADP + 3-Phospho-D-glyceroyl phosphate (R01512, EC 2.7.2.3). Catalysed by phosphoglycerate kinase: AK36_1280.
8. 3-Phospho-D-glycerate <=> 2-Phospho-D-glycerate. 2-Phospho-D-glycerate <=> 3-Phospho-D-glycerate (R01518, EC 5.4.2.11). Catalysed by 2,3-bisphosphoglycerate-dependent phosphoglycerate mutase: gpmA (AK36_1044); 2,3-bisphosphoglycerate-dependent phosphoglycerate mutase: AK36_155.
9. 2-Phospho-D-glycerate <=> Phosphoenolpyruvate. 2-Phospho-D-glycerate <=> Phosphoenolpyruvate + H2O (R00658, EC 4.2.1.11). Catalysed by enolase 1/2/3: eno (AK36_1781).
10. Phosphoenolpyruvate => Pyruvate. ATP + Pyruvate <=> ADP + Phosphoenolpyruvate (R00200, EC 2.7.1.40). Catalysed by pyruvate kinase: pyk (AK36_1281).

Gluconeogenesis, oxaloacetate => fructose-6P (module M00003, complete in this genome)
1. Oxaloacetate => Phosphoenolpyruvate. GTP + Oxaloacetate <=> GDP + Phosphoenolpyruvate + CO2 (R00431, EC 4.1.1.32). Catalysed by phosphoenolpyruvate carboxykinase (GTP): AK36_3875. Alternatively: ITP + Oxaloacetate <=> IDP + Phosphoenolpyruvate + CO2 (R00726, EC 4.1.1.32). Catalysed by phosphoenolpyruvate carboxykinase (GTP): AK36_3875.
2. Phosphoenolpyruvate <=> 2-Phospho-D-glycerate. Reaction R00658 (eno), as in step 9 of module M00001.
3. 2-Phospho-D-glycerate <=> 3-Phospho-D-glycerate. Reaction R01518 (gpmA, AK36_155), as in step 8 of module M00001.
4. 3-Phospho-D-glycerate <=> 3-Phospho-D-glyceroyl phosphate. Reaction R01512 (AK36_1280), as in step 7 of module M00001.
5. 3-Phospho-D-glyceroyl phosphate <=> D-Glyceraldehyde 3-phosphate. Reaction R01061 (gap), as in step 6 of module M00001.
6. D-Glyceraldehyde 3-phosphate <=> Glycerone phosphate. Reaction R01015 (tpiA), as in step 5 of module M00001.
7. Glycerone phosphate + D-Glyceraldehyde 3-phosphate <=> D-Fructose 1,6-bisphosphate. Reaction R01068 (fba), as in step 4 of module M00001.
8. D-Fructose 1,6-bisphosphate => D-Fructose 6-phosphate. D-Fructose 1,6-bisphosphate + H2O <=> D-Fructose 6-phosphate + Orthophosphate (R00762, EC 3.1.3.11). Catalysed by fructose-1,6-bisphosphatase I: AK36_2923.

Pyruvate oxidation, pyruvate => acetyl-CoA (module M00307, complete in this genome)
1. Pyruvate + Thiamin diphosphate => 2-(alpha-Hydroxyethyl)thiamine diphosphate. Pyruvate + Thiamin diphosphate <=> 2-(alpha-Hydroxyethyl)thiamine diphosphate + CO2 (R00014, EC 1.2.4.1). Catalysed by pyruvate dehydrogenase E1 component: aceE (AK36_1751).
2. 2-(alpha-Hydroxyethyl)thiamine diphosphate + Enzyme N6-(lipoyl)lysine <=> [Dihydrolipoyllysine-residue acetyltransferase] S-acetyldihydrolipoyllysine + Thiamin diphosphate (R03270, EC 1.2.4.1). Catalysed by pyruvate dehydrogenase E1 component: aceE.
3. [Dihydrolipoyllysine-residue acetyltransferase] S-acetyldihydrolipoyllysine <=> Acetyl-CoA + Enzyme N6-(dihydrolipoyl)lysine. Acetyl-CoA + Enzyme N6-(dihydrolipoyl)lysine <=> CoA + [Dihydrolipoyllysine-residue acetyltransferase] S-acetyldihydrolipoyllysine (R02569, EC 2.3.1.12). Catalysed by pyruvate dehydrogenase E2 component (dihydrolipoyllysine-residue acetyltransferase): aceF (AK36_1752), AK36_2080.
  Alternative to steps 1-3: Pyruvate => Acetyl-CoA. Pyruvate + CoA + NAD+ <=> Acetyl-CoA + CO2 + NADH + H+ (R00209, EC 1.2.1.104). Catalysed by pyruvate dehydrogenase E1 component: aceE; dihydrolipoyl dehydrogenase: lpdA (AK36_1753), lpdA (AK36_2376); pyruvate dehydrogenase E2 component (dihydrolipoyllysine-residue acetyltransferase): aceF, AK36_2080.
4. Enzyme N6-(dihydrolipoyl)lysine <=> Enzyme N6-(lipoyl)lysine. Enzyme N6-(dihydrolipoyl)lysine + NAD+ <=> Enzyme N6-(lipoyl)lysine + NADH + H+ (R07618, EC 1.8.1.4). Catalysed by dihydrolipoyl dehydrogenase: lpdA.

Further reactions
  alpha-D-Glucose <=> beta-D-Glucose (R01602, EC 5.1.3.3). Catalysed by aldose 1-epimerase: AK36_206, AK36_5138, AK36_5889.
  beta-D-Glucose => beta-D-Glucose 6-phosphate. ATP + beta-D-Glucose <=> ADP + beta-D-Glucose 6-phosphate (R01600, EC 2.7.1.2). Catalysed by glucokinase: glk.
  alpha-D-Glucose 6-phosphate <=> beta-D-Glucose 6-phosphate (R02739, EC 5.3.1.9). Catalysed by glucose-6-phosphate isomerase: AK36_1968.
  alpha-D-Glucose 6-phosphate <=> beta-D-Fructose 6-phosphate (R02740, EC 5.3.1.9). Catalysed by glucose-6-phosphate isomerase: AK36_1968.
  D-Glyceraldehyde 3-phosphate => 3-Phospho-D-glycerate. D-Glyceraldehyde 3-phosphate + NADP+ + H2O <=> 3-Phospho-D-glycerate + NADPH + H+ (R01058, EC 1.2.1.9). Catalysed by glyceraldehyde-3-phosphate dehydrogenase (NADP+): AK36_4712.
  Pyruvate <=> Phosphoenolpyruvate. ATP + Pyruvate + H2O <=> AMP + Phosphoenolpyruvate + Orthophosphate (R00199, EC 2.7.9.2). Catalysed by pyruvate, water dikinase: ppsA (AK36_1896).
  Acetate => Acetyl-CoA. ATP + Acetate + CoA <=> AMP + Diphosphate + Acetyl-CoA (R00235, EC 6.2.1.1). Catalysed by acetyl-CoA synthetase: acs (AK36_1695), AK36_3426, AK36_5004, acs (AK36_6002).
  Acetaldehyde <=> Acetate. Acetaldehyde + NAD+ + H2O <=> Acetate + NADH + H+ (R00710, EC 1.2.1.3). Catalysed by aldehyde dehydrogenase (NAD+): AK36_1488, AK36_2171, AK36_5844, AK36_6024.
  Acetaldehyde <=> Acetate. Acetaldehyde + NADP+ + H2O <=> Acetate + NADPH + H+ (R00711, EC 1.2.1.-). Catalysed by aldehyde dehydrogenase: acoD (AK36_628).
  Ethanol <=> Acetaldehyde. Ethanol + NADP+ <=> Acetaldehyde + NADPH + H+ (R00746, EC 1.1.1.2). Catalysed by alcohol dehydrogenase (NADP+): AK36_813.
  Ethanol <=> Acetaldehyde. Ethanol + NAD+ <=> Acetaldehyde + NADH + H+ (R00754, EC 1.1.1.1). Catalysed by alcohol dehydrogenase: AK36_2168; S-(hydroxymethyl)glutathione dehydrogenase / alcohol dehydrogenase: AK36_5894; alcohol dehydrogenase, propanol-preferring: AK36_2168, adhA (AK36_3880), AK36_5766.
  D-Glucose 1-phosphate <=> alpha-D-Glucose 6-phosphate (R00959, EC 5.4.2.2). Catalysed by phosphomannomutase / phosphoglucomutase: AK36_3034, AK36_5948.
  Ethanol <=> Acetaldehyde. Ethanol + 2 Ferricytochrome c <=> 2 Ferrocytochrome c + Acetaldehyde + 2 H+ (R05198, EC 1.1.2.8). Catalysed by alcohol dehydrogenase (cytochrome c): AK36_5998.
  Ethanol => Acetaldehyde. Ethanol + Ubiquinone <=> Acetaldehyde + Ubiquinol (R09479, EC 1.1.5.5). Catalysed by alcohol dehydrogenase (quinone), cytochrome c subunit: AK36_3961, AK36_4124, AK36_5314.

Modules complete in this genome
  Glycolysis, core module involving three-carbon compounds (M00002)
  Gluconeogenesis, oxaloacetate => fructose-6P (M00003)
  Glycolysis (Embden-Meyerhof pathway), glucose => pyruvate (M00001)
  Pyruvate oxidation, pyruvate => acetyl-CoA (M00307)
